Biosynthesis of secondary metabolites - Sphingorhabdus sp. YGSMI21 (part 1 of 3)
KEGG pathway sphy01110
Organism: Sphingorhabdus sp. YGSMI21 (Prokaryotes > Bacteria > Alphaproteobacteria > Sphingorhabdus)
The steps and any description are KEGG's general ones. This genome's genes are matched to them by orthology.
Class: Pathway map

## Valine/isoleucine biosynthesis, pyruvate => valine / 2-oxobutanoate => isoleucine (module M00019, complete in this genome)
Step 1: Pyruvate <=> (S)-2-Acetolactate. (S)-2-Acetolactate + CO2 <=> 2 Pyruvate (R00226, EC 2.2.1.6). Catalysed by acetolactate synthase I/II/III large subunit: CHN51_09845, CHN51_11585, CHN51_15775; acetolactate synthase I/III small subunit: CHN51_15780.
Step 2: (S)-2-Acetolactate <=> 3-Hydroxy-3-methyl-2-oxobutanoic acid (R05071, EC 1.1.1.86). Catalysed by ketol-acid reductoisomerase: CHN51_15785.
Step 3: 3-Hydroxy-3-methyl-2-oxobutanoic acid <=> (R)-2,3-Dihydroxy-3-methylbutanoate. (R)-2,3-Dihydroxy-3-methylbutanoate + NADP+ <=> 3-Hydroxy-3-methyl-2-oxobutanoic acid + NADPH + H+ (R04440, EC 1.1.1.86). Catalysed by ketol-acid reductoisomerase: CHN51_15785.
  Alternative to steps 2-3: (S)-2-Acetolactate => (R)-2,3-Dihydroxy-3-methylbutanoate. (R)-2,3-Dihydroxy-3-methylbutanoate + NADP+ <=> (S)-2-Acetolactate + NADPH + H+ (R04439, EC 1.1.1.86). Catalysed by ketol-acid reductoisomerase: CHN51_15785.
Step 4: (R)-2,3-Dihydroxy-3-methylbutanoate <=> 3-Methyl-2-oxobutanoic acid. (R)-2,3-Dihydroxy-3-methylbutanoate <=> 3-Methyl-2-oxobutanoic acid + H2O (R04441, EC 4.2.1.9). Catalysed by dihydroxy-acid dehydratase: ilvD (CHN51_15415).
Step 5: 3-Methyl-2-oxobutanoic acid <=> L-Valine. L-Valine + 2-Oxoglutarate <=> 3-Methyl-2-oxobutanoic acid + L-Glutamate (R01214, EC 2.6.1.42). Catalysed by branched-chain amino acid aminotransferase: CHN51_09235.
Step 6: New starting compound: 2-Oxobutanoate <=> (S)-2-Aceto-2-hydroxybutanoate. Pyruvate + 2-Oxobutanoate <=> (S)-2-Aceto-2-hydroxybutanoate + CO2 (R08648, EC 2.2.1.6). Catalysed by acetolactate synthase I/II/III large subunit: CHN51_09845, CHN51_11585, CHN51_15775; acetolactate synthase I/III small subunit: CHN51_15780.
Step 7: (S)-2-Aceto-2-hydroxybutanoate <=> (R)-3-Hydroxy-3-methyl-2-oxopentanoate (R05069, EC 1.1.1.86). Catalysed by ketol-acid reductoisomerase: CHN51_15785.
Step 8: (R)-3-Hydroxy-3-methyl-2-oxopentanoate <=> (R)-2,3-Dihydroxy-3-methylpentanoate. (R)-2,3-Dihydroxy-3-methylpentanoate + NADP+ <=> (R)-3-Hydroxy-3-methyl-2-oxopentanoate + NADPH + H+ (R05068, EC 1.1.1.86). Catalysed by ketol-acid reductoisomerase: CHN51_15785.
Step 9: (R)-2,3-Dihydroxy-3-methylpentanoate <=> (S)-3-Methyl-2-oxopentanoic acid. (R)-2,3-Dihydroxy-3-methylpentanoate <=> (S)-3-Methyl-2-oxopentanoic acid + H2O (R05070, EC 4.2.1.9). Catalysed by dihydroxy-acid dehydratase: ilvD.
Step 10: (S)-3-Methyl-2-oxopentanoic acid <=> L-Isoleucine. L-Isoleucine + 2-Oxoglutarate <=> (S)-3-Methyl-2-oxopentanoic acid + L-Glutamate (R02199, EC 2.6.1.42). Catalysed by branched-chain amino acid aminotransferase: CHN51_09235.

## Histidine biosynthesis, PRPP => histidine (module M00026, complete in this genome)
Step 1: 5-Phospho-alpha-D-ribose 1-diphosphate <=> 1-(5-Phospho-D-ribosyl)-ATP. 1-(5-Phospho-D-ribosyl)-ATP + Diphosphate <=> ATP + 5-Phospho-alpha-D-ribose 1-diphosphate (R01071, EC 2.4.2.17). Catalysed by ATP phosphoribosyltransferase: CHN51_11685; ATP phosphoribosyltransferase regulatory subunit: CHN51_04080.
Step 2: 1-(5-Phospho-D-ribosyl)-ATP <=> Phosphoribosyl-AMP. 1-(5-Phospho-D-ribosyl)-ATP + H2O <=> Phosphoribosyl-AMP + Diphosphate (R04035, EC 3.6.1.31). Catalysed by phosphoribosyl-ATP pyrophosphohydrolase: CHN51_10015.
Step 3: Phosphoribosyl-AMP <=> 5-(5-Phospho-D-ribosylaminoformimino)-1-(5-phosphoribosyl)-imidazole-4-carboxamide. Phosphoribosyl-AMP + H2O <=> 5-(5-Phospho-D-ribosylaminoformimino)-1-(5-phosphoribosyl)-imidazole-4-carboxamide (R04037, EC 3.5.4.19). Catalysed by phosphoribosyl-AMP cyclohydrolase: CHN51_17535.
Step 4: 5-(5-Phospho-D-ribosylaminoformimino)-1-(5-phosphoribosyl)-imidazole-4-carboxamide <=> N-(5'-Phospho-D-1'-ribulosylformimino)-5-amino-1-(5''-phospho-D-ribosyl)-4-imidazolecarboxamide (R04640, EC 5.3.1.16). Catalysed by phosphoribosylformimino-5-aminoimidazole carboxamide ribotide isomerase: hisA (CHN51_10000).
Step 5: N-(5'-Phospho-D-1'-ribulosylformimino)-5-amino-1-(5''-phospho-D-ribosyl)-4-imidazolecarboxamide <=> D-erythro-1-(Imidazol-4-yl)glycerol 3-phosphate. N-(5'-Phospho-D-1'-ribulosylformimino)-5-amino-1-(5''-phospho-D-ribosyl)-4-imidazolecarboxamide + L-Glutamine <=> D-erythro-1-(Imidazol-4-yl)glycerol 3-phosphate + 1-(5'-Phosphoribosyl)-5-amino-4-imidazolecarboxamide + L-Glutamate (R04558, EC 4.3.2.10). Catalysed by imidazole glycerol-phosphate synthase subunit HisF: CHN51_10005; imidazole glycerol-phosphate synthase subunit HisH: hisH (CHN51_09995).
Step 6: D-erythro-1-(Imidazol-4-yl)glycerol 3-phosphate <=> 3-(Imidazol-4-yl)-2-oxopropyl phosphate. D-erythro-1-(Imidazol-4-yl)glycerol 3-phosphate <=> 3-(Imidazol-4-yl)-2-oxopropyl phosphate + H2O (R03457, EC 4.2.1.19). Catalysed by imidazoleglycerol-phosphate dehydratase: CHN51_09990.
Step 7: 3-(Imidazol-4-yl)-2-oxopropyl phosphate <=> L-Histidinol phosphate. L-Histidinol phosphate + 2-Oxoglutarate <=> 3-(Imidazol-4-yl)-2-oxopropyl phosphate + L-Glutamate (R03243, EC 2.6.1.9). Catalysed by histidinol-phosphate aminotransferase: CHN51_05655.
Step 8: L-Histidinol phosphate <=> L-Histidinol. L-Histidinol phosphate + H2O <=> L-Histidinol + Orthophosphate (R03013, EC 3.1.3.15). Catalysed by histidinol-phosphatase: hisN (CHN51_05710).
Step 9: L-Histidinol <=> L-Histidinal. L-Histidinol + NAD+ <=> L-Histidinal + NADH + H+ (R03012, EC 1.1.1.23). Catalysed by histidinol dehydrogenase: hisD (CHN51_11690).
Step 10: L-Histidinal <=> L-Histidine. L-Histidinal + H2O + NAD+ <=> L-Histidine + NADH + H+ (R01163, EC 1.1.1.23). Catalysed by histidinol dehydrogenase: hisD.

## Shikimate pathway, phosphoenolpyruvate + erythrose-4P => chorismate (module M00022, complete in this genome)
Step 1: Phosphoenolpyruvate + D-Erythrose 4-phosphate <=> 2-Dehydro-3-deoxy-D-arabino-heptonate 7-phosphate. Phosphoenolpyruvate + D-Erythrose 4-phosphate + H2O <=> 2-Dehydro-3-deoxy-D-arabino-heptonate 7-phosphate + Orthophosphate (R01826, EC 2.5.1.54). Catalysed by 3-deoxy-7-phosphoheptulonate synthase: CHN51_09580.
Step 2: 2-Dehydro-3-deoxy-D-arabino-heptonate 7-phosphate <=> 3-Dehydroquinate. 2-Dehydro-3-deoxy-D-arabino-heptonate 7-phosphate <=> 3-Dehydroquinate + Orthophosphate (R03083, EC 4.2.3.4). Catalysed by 3-dehydroquinate synthase: CHN51_12520.
Step 3: 3-Dehydroquinate <=> 3-Dehydroshikimate. 3-Dehydroquinate <=> 3-Dehydroshikimate + H2O (R03084, EC 4.2.1.10). Catalysed by 3-dehydroquinate dehydratase II: aroQ (CHN51_07740).
Step 4: 3-Dehydroshikimate <=> Shikimate. Shikimate + NADP+ <=> 3-Dehydroshikimate + NADPH + H+ (R02413, EC 1.1.1.25). Catalysed by shikimate dehydrogenase: aroE (CHN51_05225).
Step 5: Shikimate <=> Shikimate 3-phosphate. ATP + Shikimate <=> ADP + Shikimate 3-phosphate (R02412, EC 2.7.1.71). Catalysed by shikimate kinase: CHN51_12525.
Step 6: Shikimate 3-phosphate <=> 5-O-(1-Carboxyvinyl)-3-phosphoshikimate. Phosphoenolpyruvate + Shikimate 3-phosphate <=> Orthophosphate + 5-O-(1-Carboxyvinyl)-3-phosphoshikimate (R03460, EC 2.5.1.19). Catalysed by 3-phosphoshikimate 1-carboxyvinyltransferase: aroA (CHN51_10725).
Step 7: 5-O-(1-Carboxyvinyl)-3-phosphoshikimate <=> Chorismate. 5-O-(1-Carboxyvinyl)-3-phosphoshikimate <=> Chorismate + Orthophosphate (R01714, EC 4.2.3.5). Catalysed by chorismate synthase: CHN51_04100.

## Tryptophan biosynthesis, chorismate => tryptophan (module M00023, complete in this genome)
Step 1: Chorismate <=> Anthranilate. Chorismate + Ammonia <=> Anthranilate + Pyruvate + H2O (R00985, EC 4.1.3.27). Catalysed by anthranilate synthase component I: trpE (CHN51_16705); anthranilate synthase component II: CHN51_16725. Alternatively: Chorismate + L-Glutamine <=> Anthranilate + Pyruvate + L-Glutamate (R00986, EC 4.1.3.27). Catalysed by anthranilate synthase component I: trpE; anthranilate synthase component II: CHN51_16725.
Step 2: Anthranilate <=> N-(5-Phospho-D-ribosyl)anthranilate. N-(5-Phospho-D-ribosyl)anthranilate + Diphosphate <=> Anthranilate + 5-Phospho-alpha-D-ribose 1-diphosphate (R01073, EC 2.4.2.18). Catalysed by anthranilate phosphoribosyltransferase: trpD (CHN51_16730).
Step 3: N-(5-Phospho-D-ribosyl)anthranilate <=> 1-(2-Carboxyphenylamino)-1-deoxy-D-ribulose 5-phosphate (R03509, EC 5.3.1.24). Catalysed by phosphoribosylanthranilate isomerase: CHN51_17375.
Step 4: 1-(2-Carboxyphenylamino)-1-deoxy-D-ribulose 5-phosphate <=> Indoleglycerol phosphate. 1-(2-Carboxyphenylamino)-1-deoxy-D-ribulose 5-phosphate <=> Indoleglycerol phosphate + CO2 + H2O (R03508, EC 4.1.1.48). Catalysed by indole-3-glycerol phosphate synthase: CHN51_16735.
Step 5: Indoleglycerol phosphate <=> L-Tryptophan. L-Serine + Indoleglycerol phosphate <=> L-Tryptophan + D-Glyceraldehyde 3-phosphate + H2O (R02722, EC 4.2.1.20). Catalysed by tryptophan synthase alpha chain: CHN51_17415; tryptophan synthase beta chain: trpB (CHN51_17380).

## Glyoxylate cycle (module M00012, complete in this genome)
Step 1: Acetyl-CoA + Oxaloacetate <=> Citrate. Citrate + CoA <=> Acetyl-CoA + H2O + Oxaloacetate (R00351, EC 2.3.3.1). Catalysed by citrate synthase: CHN51_16825.
Step 2: Citrate <=> cis-Aconitate. Citrate <=> cis-Aconitate + H2O (R01325, EC 4.2.1.3). Catalysed by aconitate hydratase A / 2-methylisocitrate dehydratase: acnA (CHN51_01570).
Step 3: cis-Aconitate <=> Isocitrate. Isocitrate <=> cis-Aconitate + H2O (R01900, EC 4.2.1.3). Catalysed by aconitate hydratase A / 2-methylisocitrate dehydratase: acnA.
Step 4: Isocitrate <=> Glyoxylate. Isocitrate <=> Succinate + Glyoxylate (R00479, EC 4.1.3.1). Catalysed by isocitrate/methylisocitrate lyase: CHN51_13530.
Step 5: Acetyl-CoA + Glyoxylate <=> (S)-Malate. (S)-Malate + CoA <=> Acetyl-CoA + H2O + Glyoxylate (R00472, EC 2.3.3.9). Catalysed by malate synthase: CHN51_18130.
Step 6: (S)-Malate <=> Oxaloacetate. (S)-Malate + NAD+ <=> Oxaloacetate + NADH + H+ (R00342, EC 1.1.1.37). Catalysed by malate dehydrogenase: mdh (CHN51_04650).

## Threonine biosynthesis, aspartate => homoserine => threonine (module M00018, complete in this genome)
Step 1: L-Aspartate <=> 4-Phospho-L-aspartate. ATP + L-Aspartate <=> ADP + 4-Phospho-L-aspartate (R00480, EC 2.7.2.4). Catalysed by aspartate kinase: CHN51_06390.
Step 2: 4-Phospho-L-aspartate <=> L-Aspartate 4-semialdehyde. L-Aspartate 4-semialdehyde + Orthophosphate + NADP+ <=> 4-Phospho-L-aspartate + NADPH + H+ (R02291, EC 1.2.1.11). Catalysed by aspartate-semialdehyde dehydrogenase: CHN51_15510.
Step 3: L-Aspartate 4-semialdehyde <=> L-Homoserine. L-Homoserine + NAD+ <=> L-Aspartate 4-semialdehyde + NADH + H+ (R01773, EC 1.1.1.3). Catalysed by homoserine dehydrogenase: CHN51_09175. Alternatively: L-Homoserine + NADP+ <=> L-Aspartate 4-semialdehyde + NADPH + H+ (R01775, EC 1.1.1.3). Catalysed by homoserine dehydrogenase: CHN51_09175.
Step 4: L-Homoserine <=> O-Phospho-L-homoserine. ATP + L-Homoserine <=> ADP + O-Phospho-L-homoserine (R01771, EC 2.7.1.39). Catalysed by homoserine kinase type II: thrB (CHN51_11835).
Step 5: O-Phospho-L-homoserine <=> L-Threonine. O-Phospho-L-homoserine + H2O <=> L-Threonine + Orthophosphate (R01466, EC 4.2.3.1). Catalysed by threonine synthase: CHN51_00645, CHN51_09805.

## Lycopene biosynthesis, geranylgeranyl-PP => lycopene (module M00097, complete in this genome)
Step 1: Geranylgeranyl diphosphate <=> Prephytoene diphosphate. 2 Geranylgeranyl diphosphate <=> Diphosphate + Prephytoene diphosphate (R02065, EC 2.5.1.32). Catalysed by 15-cis-phytoene synthase: CHN51_13365, CHN51_16375.
Step 2: Prephytoene diphosphate <=> 15-cis-Phytoene. Prephytoene diphosphate <=> Diphosphate + 15-cis-Phytoene (R04218, EC 2.5.1.32). Catalysed by 15-cis-phytoene synthase: CHN51_13365, CHN51_16375.
Step 3: 15-cis-Phytoene <=> 15,9'-dicis-Phytofluene. Reaction R09653. No gene is listed for this step.
Step 4: 15,9'-dicis-Phytofluene <=> 9,15,9'-tricis-zeta-Carotene. Reaction R09654. No gene is listed for this step.
Step 5: 9,15,9'-tricis-zeta-Carotene <=> 9,9'-dicis-zeta-Carotene. Reaction R09655. No gene is listed for this step.
Step 6: 9,9'-dicis-zeta-Carotene <=> 7,9,9'-tricis-Neurosporene. Reaction R09656. No gene is listed for this step.
Step 7: 7,9,9'-tricis-Neurosporene <=> 7,9,7',9'-tetracis-Lycopene. Reaction R09658. No gene is listed for this step.
Step 8: 7,9,7',9'-tetracis-Lycopene <=> Lycopene. Reaction R07512. No gene is listed for this step.
Step 9: From the product of step 2: 15-cis-Phytoene <=> all-trans-Phytofluene. 15-cis-Phytoene + Acceptor <=> all-trans-Phytofluene + Reduced acceptor (R09692, EC 1.3.99.28, 1.3.99.29, 1.3.99.31). Catalysed by phytoene desaturase: CHN51_13370.
Step 10: all-trans-Phytofluene <=> all-trans-zeta-Carotene. all-trans-Phytofluene + Acceptor <=> all-trans-zeta-Carotene + Reduced acceptor (R04787, EC 1.3.99.28, 1.3.99.29, 1.3.99.31). Catalysed by phytoene desaturase: CHN51_13370.
Step 11: all-trans-zeta-Carotene <=> all-trans-Neurosporene. all-trans-zeta-Carotene + Reduced acceptor + Oxygen <=> all-trans-Neurosporene + 2 H2O + Acceptor (R04798, EC 1.3.99.26, 1.3.99.28, 1.3.99.31). Catalysed by phytoene desaturase: CHN51_13370.
Step 12: all-trans-Neurosporene <=> Lycopene. all-trans-Neurosporene + Reduced acceptor + Oxygen <=> Lycopene + Acceptor + 2 H2O (R04800, EC 1.3.99.26, 1.3.99.31). Catalysed by phytoene desaturase: CHN51_13370.

## Leucine biosynthesis, 2-oxoisovalerate => 2-oxoisocaproate (module M00432, complete in this genome)
Step 1: 3-Methyl-2-oxobutanoic acid + Acetyl-CoA <=> alpha-Isopropylmalate. alpha-Isopropylmalate + CoA <=> Acetyl-CoA + 3-Methyl-2-oxobutanoic acid + H2O (R01213, EC 2.3.3.13). Catalysed by 2-isopropylmalate synthase: leuA (CHN51_15795).
Step 2: alpha-Isopropylmalate <=> (2R,3S)-3-Isopropylmalate. alpha-Isopropylmalate <=> 2-Isopropylmaleate + H2O (R03968, EC 4.2.1.33). Catalysed by 3-isopropylmalate/(R)-2-methylmalate dehydratase large subunit: CHN51_04210, leuC (CHN51_07570), leuC (CHN51_10580); 3-isopropylmalate/(R)-2-methylmalate dehydratase small subunit: leuD (CHN51_04205), leuD (CHN51_07565), leuD (CHN51_10590). Then: (2R,3S)-3-Isopropylmalate <=> 2-Isopropylmaleate + H2O (R04001, EC 4.2.1.33). Catalysed by 3-isopropylmalate/(R)-2-methylmalate dehydratase large subunit: CHN51_04210, leuC; 3-isopropylmalate/(R)-2-methylmalate dehydratase small subunit: leuD.
Step 3: (2R,3S)-3-Isopropylmalate => 4-Methyl-2-oxopentanoate. (2R,3S)-3-Isopropylmalate + NAD+ <=> (2S)-2-Isopropyl-3-oxosuccinate + NADH + H+ (R04426, EC 1.1.1.85). Catalysed by 3-isopropylmalate dehydrogenase: leuB (CHN51_17260). Then: 4-Methyl-2-oxopentanoate + CO2 <=> (2S)-2-Isopropyl-3-oxosuccinate (R01652). Non-enzymatic.

## Zeaxanthin biosynthesis, lycopene => beta-carotene => zeaxanthin (module M01045, complete in this genome)
Step 1: Lycopene <=> gamma-Carotene (R05341, EC 5.5.1.19). Catalysed by lycopene beta-cyclase: crtY (CHN51_13375).
Step 2: gamma-Carotene <=> beta-Carotene (R03824, EC 5.5.1.19). Catalysed by lycopene beta-cyclase: crtY.
Step 3: beta-Carotene <=> beta-Cryptoxanthin. beta-Carotene + 2 Reduced ferredoxin + H+ + Oxygen <=> beta-Cryptoxanthin + 2 Oxidized ferredoxin + H2O (R07558, EC 1.14.15.24). Catalysed by beta-carotene 3-hydroxylase: CHN51_10570.
Step 4: beta-Cryptoxanthin <=> Zeaxanthin. beta-Cryptoxanthin + 2 Reduced ferredoxin + H+ + Oxygen <=> Zeaxanthin + 2 Oxidized ferredoxin + H2O (R07559, EC 1.14.15.24). Catalysed by beta-carotene 3-hydroxylase: CHN51_10570.

## Cysteine biosynthesis, serine => cysteine (module M00021, complete in this genome)
Step 1: L-Serine <=> O-Acetyl-L-serine. L-Serine + Acetyl-CoA <=> O-Acetyl-L-serine + CoA (R00586, EC 2.3.1.30). Catalysed by serine O-acetyltransferase: CHN51_14660.
Step 2: O-Acetyl-L-serine + Hydrogen sulfide <=> L-Cysteine. O-Acetyl-L-serine + Hydrogen sulfide <=> L-Cysteine + Acetate (R00897, EC 2.5.1.47). Catalysed by cysteine synthase: CHN51_07945, CHN51_11925, cysK (CHN51_17500), CHN51_18865.

## Riboflavin biosynthesis, plants and bacteria, GTP => riboflavin/FMN/FAD (module M00125, partly present)
Step 1: GTP <=> 2,5-Diamino-6-(5-phospho-D-ribosylamino)pyrimidin-4(3H)-one. GTP + 4 H2O <=> Formate + 2,5-Diamino-6-(5-phospho-D-ribosylamino)pyrimidin-4(3H)-one + 2 Orthophosphate (R00425, EC 3.5.4.25). Catalysed by GTP cyclohydrolase II: ribA (CHN51_11150); 3,4-dihydroxy 2-butanone 4-phosphate synthase / GTP cyclohydrolase II: ribB (CHN51_08055).
Step 2: 2,5-Diamino-6-(5-phospho-D-ribosylamino)pyrimidin-4(3H)-one <=> 5-Amino-6-(5'-phosphoribosylamino)uracil. 2,5-Diamino-6-(5-phospho-D-ribosylamino)pyrimidin-4(3H)-one + H2O <=> 5-Amino-6-(5'-phosphoribosylamino)uracil + Ammonia (R03459, EC 3.5.4.26). Catalysed by diaminohydroxyphosphoribosylaminopyrimidine deaminase / 5-amino-6-(5-phosphoribosylamino)uracil reductase: ribD (CHN51_05745).
Step 3: 5-Amino-6-(5'-phosphoribosylamino)uracil <=> 5-Amino-6-(5'-phospho-D-ribitylamino)uracil. 5-Amino-6-(5'-phospho-D-ribitylamino)uracil + NADP+ <=> 5-Amino-6-(5'-phosphoribosylamino)uracil + NADPH + H+ (R03458, EC 1.1.1.193). Catalysed by diaminohydroxyphosphoribosylaminopyrimidine deaminase / 5-amino-6-(5-phosphoribosylamino)uracil reductase: ribD.
Step 4: 5-Amino-6-(5'-phospho-D-ribitylamino)uracil <=> 5-Amino-6-(1-D-ribitylamino)uracil. Reaction R07280. No gene is listed for this step.
Step 5: New starting compound: D-Ribulose 5-phosphate <=> L-3,4-Dihydroxybutan-2-one 4-phosphate. D-Ribulose 5-phosphate <=> L-3,4-Dihydroxybutan-2-one 4-phosphate + Formate (R07281, EC 4.1.99.12). Catalysed by 3,4-dihydroxy 2-butanone 4-phosphate synthase / GTP cyclohydrolase II: ribB.
Step 6: 5-Amino-6-(1-D-ribitylamino)uracil + L-3,4-Dihydroxybutan-2-one 4-phosphate <=> 6,7-Dimethyl-8-(D-ribityl)lumazine. 5-Amino-6-(1-D-ribitylamino)uracil + L-3,4-Dihydroxybutan-2-one 4-phosphate <=> 6,7-Dimethyl-8-(D-ribityl)lumazine + 2 H2O + Orthophosphate (R04457, EC 2.5.1.78). Catalysed by 6,7-dimethyl-8-ribityllumazine synthase: CHN51_08050.
Step 7: 6,7-Dimethyl-8-(D-ribityl)lumazine <=> Riboflavin. 2 6,7-Dimethyl-8-(D-ribityl)lumazine <=> Riboflavin + 5-Amino-6-(1-D-ribitylamino)uracil (R00066, EC 2.5.1.9). Catalysed by riboflavin synthase: CHN51_05750.
Step 8: Riboflavin <=> FMN. ATP + Riboflavin <=> ADP + FMN (R00549, EC 2.7.1.26). Catalysed by riboflavin kinase / FMN adenylyltransferase: ribF (CHN51_01775).
Step 9: FMN <=> FAD. ATP + FMN <=> Diphosphate + FAD (R00161, EC 2.7.7.2). Catalysed by riboflavin kinase / FMN adenylyltransferase: ribF.

## C5 isoprenoid biosynthesis, non-mevalonate pathway (module M00096, partly present)
Step 1: D-Glyceraldehyde 3-phosphate + Pyruvate <=> 1-Deoxy-D-xylulose 5-phosphate. Pyruvate + D-Glyceraldehyde 3-phosphate <=> 1-Deoxy-D-xylulose 5-phosphate + CO2 (R05636, EC 2.2.1.7). Catalysed by 1-deoxy-D-xylulose-5-phosphate synthase: CHN51_04720.
Step 2: 1-Deoxy-D-xylulose 5-phosphate <=> 2-C-Methyl-D-erythritol 4-phosphate. 2-C-Methyl-D-erythritol 4-phosphate + NADP+ <=> 1-Deoxy-D-xylulose 5-phosphate + NADPH + H+ (R05688, EC 1.1.1.267). Catalysed by 1-deoxy-D-xylulose-5-phosphate reductoisomerase: CHN51_17855.
Step 3: 2-C-Methyl-D-erythritol 4-phosphate <=> 4-(Cytidine 5'-diphospho)-2-C-methyl-D-erythritol. 2-C-Methyl-D-erythritol 4-phosphate + CTP <=> 4-(Cytidine 5'-diphospho)-2-C-methyl-D-erythritol + Diphosphate (R05633, EC 2.7.7.60). Catalysed by 2-C-methyl-D-erythritol 4-phosphate cytidylyltransferase / 2-C-methyl-D-erythritol 2,4-cyclodiphosphate synthase: ispDF (CHN51_14950).
Step 4: 4-(Cytidine 5'-diphospho)-2-C-methyl-D-erythritol <=> 2-Phospho-4-(cytidine 5'-diphospho)-2-C-methyl-D-erythritol. 4-(Cytidine 5'-diphospho)-2-C-methyl-D-erythritol + ATP <=> 2-Phospho-4-(cytidine 5'-diphospho)-2-C-methyl-D-erythritol + ADP (R05634, EC 2.7.1.148). Catalysed by 4-diphosphocytidyl-2-C-methyl-D-erythritol kinase: CHN51_15425.
Step 5: 2-Phospho-4-(cytidine 5'-diphospho)-2-C-methyl-D-erythritol <=> 2-C-Methyl-D-erythritol 2,4-cyclodiphosphate. 2-Phospho-4-(cytidine 5'-diphospho)-2-C-methyl-D-erythritol <=> 2-C-Methyl-D-erythritol 2,4-cyclodiphosphate + CMP (R05637, EC 4.6.1.12). Catalysed by 2-C-methyl-D-erythritol 4-phosphate cytidylyltransferase / 2-C-methyl-D-erythritol 2,4-cyclodiphosphate synthase: ispDF.
Step 6: 2-C-Methyl-D-erythritol 2,4-cyclodiphosphate <=> 1-Hydroxy-2-methyl-2-butenyl 4-diphosphate. 2-C-Methyl-D-erythritol 2,4-cyclodiphosphate + 2 Reduced ferredoxin <=> 1-Hydroxy-2-methyl-2-butenyl 4-diphosphate + H2O + 2 Oxidized ferredoxin (R08689, EC 1.17.7.1). Catalysed by (E)-4-hydroxy-3-methylbut-2-enyl-diphosphate synthase: CHN51_02680. Alternatively: 1-Hydroxy-2-methyl-2-butenyl 4-diphosphate + H2O + Oxidized flavodoxin <=> 2-C-Methyl-D-erythritol 2,4-cyclodiphosphate + Reduced flavodoxin (R10859, EC 1.17.7.3). Catalysed by (E)-4-hydroxy-3-methylbut-2-enyl-diphosphate synthase: CHN51_02680.
Step 7: 1-Hydroxy-2-methyl-2-butenyl 4-diphosphate <=> Isopentenyl diphosphate. 1-Hydroxy-2-methyl-2-butenyl 4-diphosphate + 2 Reduced ferredoxin + 2 H+ <=> Isopentenyl diphosphate + 2 Oxidized ferredoxin + H2O (R05884, EC 1.17.7.4). Catalysed by 4-hydroxy-3-methylbut-2-en-1-yl diphosphate reductase: CHN51_11840.
Step 8: Isopentenyl diphosphate <=> Dimethylallyl diphosphate. Reaction R01123. No gene is listed for this step.

## Lysine biosynthesis, DAP aminotransferase pathway, aspartate => lysine (module M00527, partly present)
Step 1: L-Aspartate <=> 4-Phospho-L-aspartate. Reaction R00480 (CHN51_06390), as in step 1 of module M00018.
Step 2: 4-Phospho-L-aspartate <=> L-Aspartate 4-semialdehyde. Reaction R02291 (CHN51_15510), as in step 2 of module M00018.
Step 3: L-Aspartate 4-semialdehyde <=> (2S,4S)-4-Hydroxy-2,3,4,5-tetrahydrodipicolinate. L-Aspartate 4-semialdehyde + Pyruvate <=> (2S,4S)-4-Hydroxy-2,3,4,5-tetrahydrodipicolinate + H2O (R10147, EC 4.3.3.7). Catalysed by 4-hydroxy-tetrahydrodipicolinate synthase: CHN51_17955.
Step 4: (2S,4S)-4-Hydroxy-2,3,4,5-tetrahydrodipicolinate <=> 2,3,4,5-Tetrahydrodipicolinate. 2,3,4,5-Tetrahydrodipicolinate + NAD+ + H2O <=> (2S,4S)-4-Hydroxy-2,3,4,5-tetrahydrodipicolinate + NADH + H+ (R04198, EC 1.17.1.8). Catalysed by 4-hydroxy-tetrahydrodipicolinate reductase: CHN51_08350. Alternatively: 2,3,4,5-Tetrahydrodipicolinate + NADP+ + H2O <=> (2S,4S)-4-Hydroxy-2,3,4,5-tetrahydrodipicolinate + NADPH + H+ (R04199, EC 1.17.1.8). Catalysed by 4-hydroxy-tetrahydrodipicolinate reductase: CHN51_08350.
Step 5: 2,3,4,5-Tetrahydrodipicolinate <=> LL-2,6-Diaminoheptanedioate. Reaction R07613. No gene is listed for this step.
Step 6: LL-2,6-Diaminoheptanedioate <=> meso-2,6-Diaminoheptanedioate (R02735, EC 5.1.1.7). Catalysed by diaminopimelate epimerase: CHN51_15550.
Step 7: meso-2,6-Diaminoheptanedioate <=> L-Lysine. meso-2,6-Diaminoheptanedioate <=> L-Lysine + CO2 (R00451, EC 4.1.1.20). Catalysed by diaminopimelate decarboxylase: lysA (CHN51_08470), CHN51_16175.

## Ubiquinone biosynthesis, prokaryotes, chorismate (+ polyprenyl-PP) => ubiquinol (module M00117, partly present)
Step 1: Chorismate <=> 4-Hydroxybenzoate. Reaction R01302. No gene is listed for this step.
Step 2: 4-Hydroxybenzoate + all-trans-Polyprenyl diphosphate <=> 4-Hydroxy-3-polyprenylbenzoate. all-trans-Polyprenyl diphosphate + 4-Hydroxybenzoate <=> 4-Hydroxy-3-polyprenylbenzoate + Diphosphate (R05000, EC 2.5.1.39). Catalysed by 4-hydroxybenzoate polyprenyltransferase: CHN51_10775.
Step 3: 4-Hydroxy-3-polyprenylbenzoate <=> 2-Polyprenylphenol. 2-Polyprenylphenol + CO2 <=> 4-Hydroxy-3-polyprenylbenzoate (R04985, EC 4.1.1.98). Catalysed by flavin prenyltransferase: CHN51_06875.
Step 4: 2-Polyprenylphenol <=> 2-Polyprenyl-6-hydroxyphenol. Reaction R08768. No gene is listed for this step.
Step 5: 2-Polyprenyl-6-hydroxyphenol <=> 2-Polyprenyl-6-methoxyphenol. 2-Polyprenyl-6-hydroxyphenol + S-Adenosyl-L-methionine <=> 2-Polyprenyl-6-methoxyphenol + S-Adenosyl-L-homocysteine (R08769, EC 2.1.1.222). Catalysed by 2-polyprenyl-6-hydroxyphenyl methylase / 3-demethylubiquinone-9 3-methyltransferase: CHN51_06395.
Step 6: 2-Polyprenyl-6-methoxyphenol <=> 2-Methoxy-6-all-trans-polyprenyl-1,4-benzoquinol. 2-Polyprenyl-6-methoxyphenol + Oxygen <=> 2-Methoxy-6-all-trans-polyprenyl-1,4-benzoquinol + H2O (R12658, EC 1.14.13.-). Catalysed by 2-octaprenyl-6-methoxyphenol hydroxylase: CHN51_11170.
Step 7: 2-Methoxy-6-all-trans-polyprenyl-1,4-benzoquinol <=> 5-Methoxy-2-methyl-3-(all-trans-polyprenyl)benzene-1,4-diol. S-Adenosyl-L-methionine + 2-Methoxy-6-all-trans-polyprenyl-1,4-benzoquinol <=> S-Adenosyl-L-homocysteine + 5-Methoxy-2-methyl-3-(all-trans-polyprenyl)benzene-1,4-diol (R09737, EC 2.1.1.201). Catalysed by demethylmenaquinone methyltransferase / 2-methoxy-6-polyprenyl-1,4-benzoquinol methylase: ubiE (CHN51_08415).
Step 8: 5-Methoxy-2-methyl-3-(all-trans-polyprenyl)benzene-1,4-diol <=> 3-Demethylubiquinol. 5-Methoxy-2-methyl-3-(all-trans-polyprenyl)benzene-1,4-diol + Reduced acceptor + Oxygen <=> 3-Demethylubiquinol + Acceptor + H2O (R12067, EC 1.14.99.60). Catalysed by 3-demethoxyubiquinol 3-hydroxylase: CHN51_06360.
Step 9: 3-Demethylubiquinol <=> Ubiquinol. S-Adenosyl-L-methionine + 3-Demethylubiquinol <=> S-Adenosyl-L-homocysteine + Ubiquinol (R12657, EC 2.1.1.64). Catalysed by 2-polyprenyl-6-hydroxyphenyl methylase / 3-demethylubiquinone-9 3-methyltransferase: CHN51_06395.

## Heme biosynthesis, plants and bacteria, glutamate => heme (module M00121, partly present)
Step 1: L-Glutamate <=> L-Glutamyl-tRNA(Glu). tRNA(Glu) + L-Glutamate + ATP <=> L-Glutamyl-tRNA(Glu) + Diphosphate + AMP (R05578, EC 6.1.1.17). Catalysed by glutamyl-tRNA synthetase: CHN51_05730, CHN51_16820.
Step 2: L-Glutamyl-tRNA(Glu) <=> (S)-4-Amino-5-oxopentanoate. Reaction R04109. No gene is listed for this step.
Step 3: (S)-4-Amino-5-oxopentanoate <=> 5-Aminolevulinate. Reaction R02272. No gene is listed for this step.
Step 4: 5-Aminolevulinate <=> Porphobilinogen. 2 5-Aminolevulinate <=> Porphobilinogen + 2 H2O (R00036, EC 4.2.1.24). Catalysed by porphobilinogen synthase: CHN51_03900.
Step 5: Porphobilinogen <=> Hydroxymethylbilane. 4 Porphobilinogen + H2O <=> Hydroxymethylbilane + 4 Ammonia (R00084, EC 2.5.1.61). Catalysed by hydroxymethylbilane synthase: CHN51_02540.
Step 6: Hydroxymethylbilane <=> Uroporphyrinogen III. Hydroxymethylbilane <=> Uroporphyrinogen III + H2O (R03165, EC 4.2.1.75). Catalysed by uroporphyrinogen-III synthase: CHN51_02535.
Step 7: Uroporphyrinogen III <=> Coproporphyrinogen III. Uroporphyrinogen III <=> Coproporphyrinogen III + 4 CO2 (R03197, EC 4.1.1.37). Catalysed by uroporphyrinogen decarboxylase: CHN51_05240.
Step 8: Coproporphyrinogen III <=> Protoporphyrinogen IX. Coproporphyrinogen III + Oxygen <=> Protoporphyrinogen IX + 2 CO2 + 2 H2O (R03220, EC 1.3.3.3). Catalysed by coproporphyrinogen III oxidase: CHN51_14820.
Step 9: Protoporphyrinogen IX => Protoporphyrin. Protoporphyrinogen IX + 3 Acceptor <=> Protoporphyrin + 3 Reduced acceptor (R12605, EC 1.3.99.-). Catalysed by protoporphyrinogen IX oxidase: CHN51_05245.
